One subsystem of iJL208 with inactive CHTNDAe (jclachance/iJL208), a genome-scale metabolic model of an organism or community that the file does not name: 5 reactions and 4 genes.

reaction | equation | compartment | EC | gene rule | PMID
Acyl-(acyl carrier protein):phosphate acyltransferase (C18:0) | H+ + Octadecanoyl-ACP (n-C18:0ACP) + Phosphate → acyl carrier protein + Octadecanoyl-phosphate (n-C18:0) | cytosol | - | plsX [Mfl230] | -
Acyl-phosphate:glycerol-3-phosphate acyltransferase (C18:0) | Glycerol 3-phosphate + Octadecanoyl-phosphate (n-C18:0) → 1-octadecanoyl-sn-glycerol 3-phosphate + H+ + Phosphate | cytosol | - | ygiH [Mfl337] | -
1-octadecanoyl-sn-glycerol 3-phosphate O-acyltransferase (n-C18:0) | 1-octadecanoyl-sn-glycerol 3-phosphate + Octadecanoyl-ACP (n-C18:0ACP) → acyl carrier protein + 1,2-dioctadecanoyl-sn-glycerol 3-phosphate/Phosphatidic acid | cytosol | 2.3.1.51 | Mfl382 | -
Phosphatidate phosphatase | H2O + 1,2-dioctadecanoyl-sn-glycerol 3-phosphate/Phosphatidic acid ⇌ 1,2-Diacyl-sn-glycerol + Phosphate | cytosol | - | - | -
NAD-dependent glycerol-3-phosphate dehydrogenase | Glycerol 3-phosphate + Nicotinamide adenine dinucleotide ⇌ Dihydroxyacetone phosphate + H+ + Nicotinamide adenine dinucleotide - reduced | cytosol | 1.1.1.8, 1.1.1.94 | gpsA [Mfl200] | -

Subsystem: Glycerophospholipid Metabolism